# Viral life cycle - HIV-1 - Cutibacterium acnes 266
KEGG pathway paw03250
Organism: Cutibacterium acnes 266 (Prokaryotes > Bacteria > Actinomycetota > Cutibacterium)
The steps and any description are KEGG's general ones. This genome's genes are matched to them by orthology.
Class: Genetic Information Processing > Information processing in viruses

[Genes]
* ppiA (PAZ_c07680): peptidyl-prolyl cis-trans isomerase A [K03767; EC 5.2.1.8]
